Arginine and proline metabolism in an organism or community that the file does not name
Subsystem of SRR9206388.asm1 (Gibbons-Lab/2021_microbiome_course_data), a genome-scale metabolic model of an organism or community that the file does not name. It holds 27 reactions and 19 genes.
The model file names no subsystems; reactions are grouped by the subsystem or pathway that their identifiers have in BiGG, VMH, KEGG or MetaCyc, so a group may be only a fragment of its pathway.

1. 4-aminobutyrate transaminase, EC 2.6.1.19
   4-Aminobutanoate + 2-Oxoglutarate -> L-Glutamate + Succinic semialdehyde  (cytosol)
   Genes: k141_644_261

2. Acetylornithine transaminase, EC 2.6.1.11
   N2-Acetyl-L-ornithine + 2-Oxoglutarate <-> N-Acetyl-L-glutamate 5-semialdehyde + L-Glutamate  (cytosol)
   Genes: k141_644_261

3. N-acetyl-g-glutamyl-phosphate reductase, EC 1.2.1.38
   N-Acetyl-L-glutamate 5-semialdehyde + Nicotinamide adenine dinucleotide phosphate + Phosphate <-> N-Acetyl-L-glutamyl 5-phosphate + H+ + Nicotinamide adenine dinucleotide phosphate - reduced  (cytosol)
   Genes: k141_644_260

4. N-acetylornithine deacetylase
   N-Acetyl-L-glutamate 5-semialdehyde + H2O -> Acetate + L-Glutamate 5-semialdehyde  (cytosol)
   Genes: k141_390_220

5. L-glutamate 5-semialdehyde dehydratase (spontaneous)
   L-Glutamate 5-semialdehyde -> 1-Pyrroline-5-carboxylate + H2O + H+  (cytosol)
   Genes: none (spontaneous)

6. Pyrroline-5-carboxylate reductase, EC 1.5.1.2
   1-Pyrroline-5-carboxylate + 2 H+ + Nicotinamide adenine dinucleotide phosphate - reduced -> Nicotinamide adenine dinucleotide phosphate + L-Proline  (cytosol)
   Genes: k141_644_262

7. Pyrroline-5-carboxylate reductase(nadh), EC 1.5.1.2, 1.5.99.8
   1-Pyrroline-5-carboxylate + 2 H+ + Nicotinamide adenine dinucleotide - reduced -> Nicotinamide adenine dinucleotide + L-Proline  (cytosol)
   Genes: k141_644_262

8. Ornithine transaminase, EC 2.6.1.13
   2-Oxoglutarate + Ornithine <-> L-Glutamate 5-semialdehyde + L-Glutamate  (cytosol)
   Genes: k141_644_261

9. Glutamate 5-kinase, EC 2.7.2.11
   ATP + L-Glutamate -> ADP + L-Glutamate 5-phosphate  (cytosol)
   Genes: k141_644_281 or k141_644_282

10. Glutamate-5-semialdehyde dehydrogenase, EC 1.2.1.41
   L-Glutamate 5-phosphate + H+ + Nicotinamide adenine dinucleotide phosphate - reduced -> L-Glutamate 5-semialdehyde + Nicotinamide adenine dinucleotide phosphate + Phosphate  (cytosol)
   Genes: k141_644_282

11. Glutamate 5 semialdehyde dehydrogenase, EC 1.2.1.41
   L-Glutamate 5-phosphate + H+ + Nicotinamide adenine dinucleotide - reduced -> L-Glutamate 5-semialdehyde + Nicotinamide adenine dinucleotide + Phosphate  (cytosol)
   Genes: k141_644_282

12. Acetylglutamate kinase, EC 2.7.2.8
   N-Acetyl-L-glutamate + ATP -> N-Acetyl-L-glutamyl 5-phosphate + ADP  (cytosol)
   Genes: k141_390_107

13. Aminopeptidase (pro-gly)
   H2O + L-Prolinylglycine -> Glycine + L-Proline  (cytosol)
   Genes: k141_432_100 or k141_644_44

14. Arginine decarboxylase, EC 4.1.1.19
   L-Arginine + H+ -> Agmatine + CO2  (periplasm)
   Genes: k141_390_106

15. Carbamoyl-phosphate synthase (glutamine-hydrolysing), EC 6.3.5.5
   2 ATP + L-Glutamine + H2O + Bicarbonate -> 2 ADP + Carbamoyl phosphate + L-Glutamate + 2 H+ + Phosphate  (cytosol)
   Genes: k141_286_147 or k141_286_148 or k141_334_60 or (k141_286_147 and k141_286_148) or (k141_286_148 and k141_334_60)

16. Ornithine carbamoyltransferase, EC 2.1.3.3
   Carbamoyl phosphate + Ornithine <-> L-Citrulline + H+ + Phosphate  (cytosol)
   Genes: k141_644_286

17. Argininosuccinate synthase, EC 6.3.4.5
   L-Aspartate + ATP + L-Citrulline -> AMP + N(omega)-(L-Arginino)succinate + H+ + Diphosphate  (cytosol)
   Genes: k141_644_259 or k141_644_268

18. Argininosuccinate lyase, EC 4.3.2.1
   N(omega)-(L-Arginino)succinate <-> L-Arginine + Fumarate  (cytosol)
   Genes: k141_644_268

19. Arginine decarboxylase, EC 4.1.1.19
   L-Arginine + H+ -> Agmatine + CO2  (cytosol)
   Genes: k141_390_106

20. L Arginine pyruvate transaminase, EC 2.6.1.84
   L-Arginine + Pyruvate <-> 2-Oxoarginine + L-Alanine  (cytosol)
   Genes: k141_644_198

21. L hydroxyproline reductase  NADP, EC 1.5.1.12, 1.5.1.2
   L 1 Pyrroline 3 hydroxy 5 carboxylate + 2 H+ + Nicotinamide adenine dinucleotide phosphate - reduced <-> Trans 4 Hydroxy L proline + Nicotinamide adenine dinucleotide phosphate  (cytosol)

22. 5-methylthioribose kinase, EC 2.7.1.100
   5-Methylthio-D-ribose + ATP -> 5-Methylthio-5-deoxy-D-ribose 1-phosphate + ADP + H+  (cytosol)

23. 5-methylthioribose-1-phosphate isomerase, EC 5.3.1.23
   5-Methylthio-5-deoxy-D-ribose 1-phosphate <-> 5-Methylthio-5-deoxy-D-ribulose 1-phosphate  (cytosol)

24. 5-Methylthio-5-deoxy-D-ribulose 1-phosphate dehydratase, EC 4.2.1.109
   5-Methylthio-5-deoxy-D-ribulose 1-phosphate -> 2,3-diketo-5-methylthio-1-phosphopentane + H2O  (cytosol)

25. Putrescine Transaminase, EC 2.6.1.29, 2.6.1.82
   2-Oxoglutarate + Putrescine -> 4-Aminobutanal + L-Glutamate  (cytosol)
   Genes: k141_156_64

26. PY5CDHE
   L 1 Pyrroline 3 hydroxy 5 carboxylate + 2 H2O + Nicotinamide adenine dinucleotide phosphate -> L erythro 4 Hydroxyglutamate + H+ + Nicotinamide adenine dinucleotide phosphate - reduced  (cytosol)

27. L erythro 4 Hydroxyglutamate2 oxoglutarate aminotransferase, EC 2.6.1.23
   2-Oxoglutarate + L erythro 4 Hydroxyglutamate -> 4 Hydroxy 2 oxoglutarate + L-Glutamate  (cytosol)
   Genes: k141_156_49 or k141_644_198

Genes: k141_644_261, k141_390_107, k141_644_260, k141_432_100, k141_644_44, k141_390_106, k141_644_268, k141_644_259, k141_644_198, k141_286_147, k141_286_148, k141_334_60, k141_156_49, k141_644_282, k141_644_281, k141_390_220, k141_644_286, k141_644_262, k141_156_64